Folate metabolism in an organism or community that the file does not name
Subsystem of Mycoplasmatales_NWS_MAG_00008_testmultiplegenomes (TheMEMOLab/SalmonMicrobialGenomeAtlas_SMGA), a genome-scale metabolic model of an organism or community that the file does not name. It holds 7 reactions and 3 genes.

- ATP + Dihydropteroate + L-glutamate → ADP + 7,8-Dihydrofolate + H+ + phosphate in the cytosol. dihydrofolate synthase (EC 6.3.2.12, 6.3.2.17), encoded by Mycoplasmatales_NWS_MAG_00008__testmultiplegenomes.RAST.CDS.1143 and Mycoplasmatales_NWS_MAG_00008__testmultiplegenomes.RAST.CDS.1143.
- 7,8-Dihydrofolate + NADP+ ⇌ Folate + NADPH in the cytosol. dihydrofolate reductase, encoded by Mycoplasmatales_NWS_MAG_00008__testmultiplegenomes.RAST.CDS.493.
- 7,8-Dihydrofolate + H+ + NADPH ⇌ NADP+ + 5,6,7,8-Tetrahydrofolate in the cytosol. Dihydrofolate Reductase (EC 1.5.1.3), encoded by Mycoplasmatales_NWS_MAG_00008__testmultiplegenomes.RAST.CDS.493.
- ATP + Formate + 5,6,7,8-Tetrahydrofolate → 10-Formyltetrahydrofolate + ADP + phosphate in the cytosol. Formate-Tetrahydrofolate Ligase, encoded by Mycoplasmatales_NWS_MAG_00008__testmultiplegenomes.RAST.CDS.518.
- 10-Formyltetrahydrofolate + ATP + 4 L-glutamate → 10-formyltetrahydrofolate-[Glu](5) + ADP + 3 H2O + H+ + phosphate in the cytosol. Folylpolyglutamate Synthetase (10Fthf), encoded by Mycoplasmatales_NWS_MAG_00008__testmultiplegenomes.RAST.CDS.1143 and Mycoplasmatales_NWS_MAG_00008__testmultiplegenomes.RAST.CDS.1143.
- 2 H+ + 5,10-Methylenetetrahydrofolate + NADPH → 5-Methyltetrahydrofolate + NADP+ in the cytosol. 5, 10-Methylenetetrahydrofolatereductase (NADPH) (EC 1.5.1.20), no gene assigned.
- 5-Methyltetrahydrofolate + ADP + O2 + phosphate → 10-Formyltetrahydrofolate + ATP + 2 H2O in the cytosol. 5-formyltetrahydrofolate cyclo-ligase, no gene assigned.